One subsystem of Model Exported from COBRA Toolbox (emilpaulitz/PCM), a genome-scale metabolic model of an organism or community that the file does not name: 5 reactions and 3 genes.

1. 3-dehydroquinate hydro-lyase, EC 4.2.1.10
   3-Dehydroquinate <-> H2O, water + 3-Dehydroshikimate  (chloroplast)

2. shikimate:NADP+ 3-oxidoreductase, EC 1.1.1.25, 1.1.1.282
   Nicotinamide adenine dinucleotide phosphate - reduced + H+, proton + 3-Dehydroshikimate -> Nicotinamide adenine dinucleotide phosphate + Shikimate  (chloroplast)

3. SA kinase, EC 2.7.1.71
   Adenosine 5-triphosphate + Shikimate -> Adenosine 5-diphosphate + H+, proton + Shikimate 3-phosphate  (chloroplast)
   KEGG R02412

4. phosphoenolpyruvate:3-phosphoshikimate 5-O-(1-carboxyvinyl)-transferase, EC 2.5.1.19
   Phosphoenolpyruvate + Shikimate 3-phosphate <-> Orthophosphate + 5-Enolpyruvyl-shikimate-3-phosphate  (chloroplast)
   Genes: LOC11419944

5. 5-O-(1-Carboxyvinyl)-3-phosphoshikimate phosphate-lyase (chorismate-forming), EC 4.2.3.5
   5-Enolpyruvyl-shikimate-3-phosphate -> Orthophosphate + Chorismate  (chloroplast)
   Genes: LOC11417820 or lcl_NC_053042.1_prot_XP_003591924.2_4793

Subsystem: MetaCyc:chorismate biosynthesis from 3-dehydroquinate